# Vancomycin resistance - Bdellovibrio sp. NC01
KEGG pathway bdc01502
Organism: Bdellovibrio sp. NC01 (Prokaryotes > Bacteria > Bdellovibrionota > Bdellovibrio)
Projected from a reference pathway through KEGG orthologs, so not all of it need apply to this organism.
Class: Human Diseases > Drug resistance: antimicrobial

Genes:
- DOE51_13085: hypothetical protein [K08641; EC 3.4.13.22]
- DOE51_02920: D-alanine--D-alanine ligase A [K01921; EC 6.3.2.4]
- alr (DOE51_15635): alanine racemase [K01775; EC 5.1.1.1]
- DOE51_10625: hypothetical protein [K01929; EC 6.3.2.10]
- DOE51_15900: UDP-N-acetylmuramoylalanyl-D-glutamyl-2,6-diaminopimelate--D-alanyl-D-alanine ligase [K01929; EC 6.3.2.10]
- DOE51_15890: phospho-N-acetylmuramoyl-pentapeptide-transferase [K01000; EC 2.7.8.13]
- murG (DOE51_15870): undecaprenyldiphospho-muramoylpentapeptide beta-N-acetylglucosaminyltransferase [K02563; EC 2.4.1.227]
